Path2Models BMID000000140729: Butanoate metabolism
Organism: Methanococcus maripaludis (strain C6 / ATCC BAA-1332)
10 reactions and 22 genes.
The model assigns no subsystems; reactions are grouped by the KEGG pathway of their KEGG reaction, so a group may be only a fragment of its pathway. Arrows are two-way because the pipeline did not curate directions.

reaction | equation | compartment | EC | gene rule | PMID
acetyl-CoA:acetoacetyl-CoA C-acetyltransferase (thioester-hydrolysing, carboxymethyl-forming) | H(+) + CoA + (3S)-3-hydroxy-3-methylglutaryl-CoA(5-) <-> acetoacetyl-CoA(4-) + H2O + acetyl-CoA(4-) | intracellular | 2.3.3.10, 4.1.3.5 | MmarC6_1461 | -
Acetyl-CoA:acetyl-CoA C-acetyltransferase | CoA + acetoacetyl-CoA(4-) <-> 2 acetyl-CoA(4-) | intracellular | 2.3.1.16, 2.3.1.9 | MmarC6_1460 | -
pyruvate:ferredoxin 2-oxidoreductase (CoA-acetylating) | H(+) + CO(2) + reduced ferredoxin + acetyl-CoA(4-) <-> CoA + oxidized ferredoxin + pyruvate | intracellular | 1.2.7.-, 1.2.7.1 | MmarC6_1167 or MmarC6_1168 or MmarC6_1169 or MmarC6_1170 or MmarC6_1341 or MetaCyc_GHN2_1206_MONOMER or MetaCyc_GHN2_1208_MONOMER or MetaCyc_GHN2_1448_MONOMER or MetaCyc_GHN2_1205_MONOMER | -
pyruvate:pyruvate acetaldehydetransferase (decarboxylating) | H(+) + 2 pyruvate <-> CO(2) + 2-acetyllactate | intracellular | 2.2.1.6, 4.1.3.18 | MmarC6_0238 or MmarC6_0239 or MmarC6_0810 or MetaCyc_GHN2_239_MONOMER or MetaCyc_GHN2_240_MONOMER | -
2-Acetolactate carboxy-lyase | H(+) + 2-acetyllactate <-> CO(2) + (R)-acetoin | intracellular | 4.1.1.5 | MmarC6_0278 or MetaCyc_GHN2_279_MONOMER | -
Acetyl-CoA:formate C-acetyltransferase | CoA + pyruvate <-> acetyl-CoA(4-) + formate | intracellular | 1.97.1.4, 2.3.1.54 | MmarC6_1167 or MmarC6_1168 or MmarC6_1169 or MmarC6_1170 or MmarC6_1341 | -
Butanoyl-CoA:acetate CoA-transferase | acetyl-CoA(4-) + butyrate <-> butanoyl-CoA + acetate | intracellular | 2.8.3.8 | - | -
Succinate:ubiquinone oxidoreductase | succinate(2-) + Ubiquinone <-> Ubiquinol + fumarate(2-) | intracellular | 1.3.5.1 | MmarC6_1397 or MmarC6_1592 | -
(3R)-3-Hydroxybutanoyl-CoA hydro-lyase | H2O + crotonoyl-CoA(4-) <-> (R)-3-hydroxybutanoyl-CoA(4-) | intracellular | 1.1.1.36, 4.2.1.55 | - | -
R03937 | 4 H(+) + H2O + trans-glutaconyl-CoA <-> 3 H(+) + 2-Hydroxyglutaryl-CoA | intracellular | 4.2.1.- | MetaCyc_GHN2_612_MONOMER or MetaCyc_GHN2_1868_MONOMER | -

Genes: MmarC6_1167, MmarC6_1168, MmarC6_1169, MmarC6_1170, MmarC6_1341, MetaCyc_GHN2_1206_MONOMER, MetaCyc_GHN2_1208_MONOMER, MetaCyc_GHN2_1448_MONOMER, MetaCyc_GHN2_1205_MONOMER, MmarC6_1460, MmarC6_1461, MmarC6_0238, MmarC6_0239, MmarC6_0810, MetaCyc_GHN2_239_MONOMER, MetaCyc_GHN2_240_MONOMER, MmarC6_0278, MetaCyc_GHN2_279_MONOMER, MmarC6_1397, MmarC6_1592, MetaCyc_GHN2_612_MONOMER, MetaCyc_GHN2_1868_MONOMER